# Cardiolipin Biosynthesis CL(20:3(11Z,14Z,17Z)/18:1(9Z)/18:1(9Z)/22:5(7Z,10Z,13Z,16Z,19Z)) (SMP0699403)

Organism: Rattus norvegicus
Category: Metabolite Pathway / Metabolic

## Description
Cardiolipin (CL) is an important component of the inner mitochondrial membrane where it constitutes about 20% of the total lipid composition. It is essential for the optimal function of numerous enzymes that are involved in mitochondrial energy metabolism (Wikipedia). Cardiolipin biosynthesis occurs mainly in the mitochondria, but there also exists an alternative synthesis route for CDP-diacylglycerol that takes place in the endoplasmic reticulum. This second route may supplement this pathway. All membrane-localized enzymes are coloured dark green in the image. First, dihydroxyacetone phosphate (or glycerone phosphate) from glycolysis is used by the cytosolic enzyme glycerol-3-phosphate dehydrogenase [NAD(+)] to synthesize sn-glycerol 3-phosphate. Second, the mitochondrial outer membrane enzyme glycerol-3-phosphate acyltransferase esterifies an acyl-group to the sn-1 position of sn-glycerol 3-phosphate to form 1-acyl-sn-glycerol 3-phosphate (lysophosphatidic acid or LPA). Third, the enzyme 1-acyl-sn-glycerol-3-phosphate acyltransferase converts LPA into phosphatidic acid (PA or 1,2-diacyl-sn-glycerol 3-phosphate) by esterifying an acyl-group to the sn-2 position of the glycerol backbone. PA is then transferred to the inner mitochondrial membrane to continue cardiolipin synthesis. Fourth, magnesium-dependent phosphatidate cytidylyltransferase catalyzes the conversion of PA into CDP-diacylglycerol. Fifth, CDP-diacylglycerol--glycerol-3-phosphate 3-phosphatidyltransferase synthesizes phosphatidylglycerophosphate (PGP). Sixth, phosphatidylglycerophosphatase and protein-tyrosine phosphatase dephosphorylates PGP to form phosphatidylglycerol (PG). Last, cardiolipin synthase catalyzes the synthesis of cardiolipin by transferring a phosphatidyl group from a second CDP-diacylglycerol to PG. It requires a divalent metal cation cofactor.

## References
PMID 15057822, PMID 22673903, PMID 15489334, PMID 15632090